A KEGG organism pathway
Organism: Chlamydia trachomatis RC-L2(s)/3 (Prokaryotes > Bacteria > Chlamydiota > Chlamydia)
The steps and any description are KEGG's general ones. This genome's genes are matched to them by orthology.

[Reactions]
* Glycine => L-Serine. 5,10-Methylenetetrahydrofolate + Glycine + H2O <=> Tetrahydrofolate + L-Serine (R00945, EC 2.1.2.1). Catalysed by glycine hydroxymethyltransferase: CTRC3_02285.
* Glycine => Ammonia. Glycine + Tetrahydrofolate + NAD+ <=> 5,10-Methylenetetrahydrofolate + Ammonia + CO2 + NADH + H+ (R01221, EC 1.4.1.27). Catalysed by dihydrolipoyl dehydrogenase: CTRC3_02960; glycine cleavage system H protein: CTRC3_01470.
* (S)-Malate <=> Oxaloacetate. (S)-Malate + NAD+ <=> Oxaloacetate + NADH + H+ (R00342, EC 1.1.1.37). Catalysed by malate dehydrogenase: CTRC3_01990.

The pathway described above: Glyoxylate and dicarboxylate metabolism - Chlamydia trachomatis RC-L2(s)/3
KEGG pathway ctrw00630
Class: Metabolism > Carbohydrate metabolism
